SRR9206195.asm1 (Gibbons-Lab/2021_microbiome_course_data): Cysteine Metabolism
Organism: an organism or community that the file does not name
15 reactions and 15 genes.
The model file names no subsystems; reactions are grouped by the subsystem or pathway that their identifiers have in BiGG, VMH, KEGG or MetaCyc, so a group may be only a fragment of its pathway.

1. 3-sulfino-alanine transaminase (irreversible), EC 2.6.1.1
   3-Sulfino-L-alanine + 2-Oxoglutarate + H+ <-> 3-Sulfinopyruvate + L-Glutamate  (cytosol)
   Genes: k141_0_145 or k141_53_24
   MetaNetX MNXR94980

2. Adenylyl-sulfate kinase, EC 2.7.1.25
   Adenosine 5'-phosphosulfate + ATP -> ADP + H+ + 3'-Phosphoadenylyl sulfate  (cytosol)
   Rhea 24152, 24153; KEGG R00509; MetaNetX MNXR95159

3. Phosphoadenylyl-sulfate reductase (thioredoxin), EC 1.8.4.8
   3'-Phosphoadenylyl sulfate + Reduced thioredoxin -> 2 H+ + Adenosine 3',5'-bisphosphate + Sulfite + Oxidized thioredoxin  (cytosol)
   Genes: k141_30_2 or k141_33_36 or k141_44_197
   KEGG R02021; MetaNetX MNXR102376

4. 3',5'-bisphosphate nucleotidase, EC 3.1.3.7, 3.1.3.97
   H2O + Adenosine 3',5'-bisphosphate -> AMP + Phosphate  (cytosol)
   Genes: k141_16_34
   Rhea 10040, 10041; KEGG R00188; MetaNetX MNXR96321

5. Sulfite reductase (NADPH2), EC 1.8.1.2
   5 H+ + 3 NADPH + Sulfite -> 3 H2O + Hydrogen sulfide + 3 NADP+  (cytosol)
   Genes: k141_16_28
   Rhea 13801, 13802; KEGG R00858; MetaNetX MNXR104650

6. Cysteine synthase, EC 2.5.1.47, 2.5.1.65
   O-Acetyl-L-serine + Hydrogen sulfide -> Acetate + L-Cysteine + H+  (cytosol)
   Genes: k141_0_111 or k141_33_126
   Rhea 14829, 14830; KEGG R00897; MetaNetX MNXR97007

7. Cysteine Desulfhydrase, EC 4.4.1.1, 4.4.1.28, 4.4.1.8
   L-Cysteine + H2O -> Hydrogen sulfide + Ammonium + Pyruvate  (cytosol)
   Genes: k141_33_126 or k141_53_24 or k141_66_417
   Rhea 24931, 24932; KEGG R00782; MetaNetX MNXR96994

8. Cysteine synthase, EC 2.5.1.47, 2.5.1.65
   O-Acetyl-L-serine + Hydrogen sulfide -> Acetate + L-Cysteine + H+  (cytosol)
   Genes: k141_0_111
   Rhea 14829, 14830; KEGG R00897; MetaNetX MNXR97007

9. Cysteine transaminase, EC 2.6.1.1, 2.6.1.3
   2-Oxoglutarate + L-Cysteine -> L-Glutamate + Mercaptopyruvate  (cytosol)
   Genes: k141_0_145 or k141_53_24
   Rhea 17441, 17442; KEGG R00895, R00896; MetaNetX MNXR96990

10. Alanyl aminopeptidase (cys-gly), EC 3.4.11.1, 3.4.11.2, 3.4.11.23, 3.4.13.-, 3.4.13.18
   Cys Gly + H2O -> L-Cysteine + Glycine  (cytosol)
   Genes: k141_30_8 or k141_35_44 or k141_50_79 or k141_66_110
   Rhea 28783, 28784; KEGG R00899; MetaNetX MNXR95828

11. ASPA2
   3-Sulfino-L-alanine + 2-Oxoglutarate + H+ -> 3-Sulfinopyruvate + L-Glutamate  (cytosol)

12. Serine O-acetyltransferase, EC 2.3.1.30
   Acetyl-CoA + L-Serine <-> O-Acetyl-L-serine + CoA  (cytosol)
   Genes: k141_44_7
   Rhea 24560, 24561; KEGG R00586; MetaNetX MNXR104275

13. Cysteine synthase  Thiosulfate, EC 2.5.1.47, 2.5.1.49, 4.2.99.8
   O-Acetyl-L-serine + Reduced thioredoxin + Thiosulfate -> Acetate + L-Cysteine + H+ + Sulfite + Oxidized thioredoxin  (cytosol)
   Genes: k141_0_111 or k141_33_126
   KEGG R04859; MetaNetX MNXR95636

14. O-acetyl-L-serine sulfhydrylase, EC 2.5.1.47
   O-Acetyl-L-serine + Thiosulfate -> Acetate + S-Sulfo-L-cysteine  (cytosol)
   Genes: k141_0_111
   Rhea 30891, 30892; KEGG R03132; MetaNetX MNXR95415

15. S-sulfo-L-cysteine sulfite lyase
   2 Reduced glutathione + S-Sulfo-L-cysteine -> L-Cysteine + Oxidized glutathione + H+ + Sulfite  (cytosol)
   MetaNetX MNXR104299

Genes: k141_0_145, k141_53_24, k141_0_111, k141_33_126, k141_30_8, k141_35_44, k141_50_79, k141_66_110, k141_16_34, k141_66_417, k141_30_2, k141_33_36, k141_44_197, k141_44_7, k141_16_28